# Cardiolipin Biosynthesis CL(i-14:0/a-13:0/a-17:0/i-17:0) (SMP0060895, PW061845)

Organism: Homo sapiens
Category: Disease

## Reactions
1. NADH + Dihydroxyacetone phosphate + Hydrogen Ion => NAD + Glycerol 3-phosphate; catalysed by Glycerol-3-phosphate dehydrogenase [NAD(+)], cytoplasmic (GPD1)
2. Isotetradecanoyl-CoA + Glycerol 3-phosphate => Coenzyme A + LPA(i-14:0/0:0); catalysed by Glycerol-3-phosphate acyltransferase 1, mitochondrial (GPAM)
3. LPA(i-14:0/0:0) + Anteisotridecanoyl-CoA => Coenzyme A + PA(i-14:0/a-13:0); catalysed by 1-acyl-sn-glycerol-3-phosphate acyltransferase epsilon (AGPAT5)
4. Cytidine triphosphate + PA(i-14:0/a-13:0) => CDP-DG(i-14:0/a-13:0) + Pyrophosphate; catalysed by Phosphatidate cytidylyltransferase 2 (CDS2); EC 2.7.7.41
5. CDP-DG(i-14:0/a-13:0) + Glycerol 3-phosphate => Cytidine monophosphate + PGP(i-14:0/a-13:0); catalysed by CDP-diacylglycerol--glycerol-3-phosphate 3-phosphatidyltransferase, mitochondrial (PGS1); EC 2.7.8.5
6. Water + PGP(i-14:0/a-13:0) => PG(i-14:0/a-13:0) + Phosphate; catalysed by Phosphatidylglycerophosphatase and protein-tyrosine phosphatase 1 (PTPMT1)
7. CDP-DG(a-17:0/i-17:0) + PG(i-14:0/a-13:0) => Cytidine monophosphate + CL(i-14:0/a-13:0/a-17:0/i-17:0); catalysed by Cardiolipin synthase (CRLS1)

## Linked pathways
Glycolysis via Dihydroxyacetone phosphate

## Proteins
Phosphatidate cytidylyltransferase 2 (CDS2, O95674); Cardiolipin synthase (CRLS1, Q9UJA2); CDP-diacylglycerol--glycerol-3-phosphate 3-phosphatidyltransferase, mitochondrial (PGS1, Q32NB8); Glycerol-3-phosphate acyltransferase 1, mitochondrial (GPAM, Q9HCL2); Glycerol-3-phosphate dehydrogenase [NAD(+)], cytoplasmic (GPD1, P21695); Phosphatidylglycerophosphatase and protein-tyrosine phosphatase 1 (PTPMT1, Q8WUK0); 1-acyl-sn-glycerol-3-phosphate acyltransferase epsilon (AGPAT5, Q9NUQ2)

## Metabolites
Anteisotridecanoyl-CoA; CDP-DG(a-17:0/i-17:0); CDP-DG(i-14:0/a-13:0); CL(i-14:0/a-13:0/a-17:0/i-17:0); Coenzyme A; Cytidine monophosphate; Cytidine triphosphate; Dihydroxyacetone phosphate; Glycerol 3-phosphate; Hydrogen Ion; Isotetradecanoyl-CoA; LPA(i-14:0/0:0); NAD; NADH; PA(i-14:0/a-13:0); PG(i-14:0/a-13:0); PGP(i-14:0/a-13:0); Phosphate; Pyrophosphate; Water

## Summary
Cardiolipin (CL) is an important component of the inner mitochondrial membrane where it constitutes about 20% of the total lipid composition. It is essential for the optimal function of numerous enzymes that are involved in mitochondrial energy metabolism. (Wikipedia) Cardiolipin biosynthesis occurs mainly in the mitochondria, but there also exists an alternative synthesis route for CDP-diacylglycerol that takes place in the endoplasmic reticulum. This second route may supplement this pathway. All membrane-localized enzymes are coloured dark green in the image. First, dihydroxyacetone phosphate (or glycerone phosphate) from glycolysis is used by the cytosolic enzyme glycerol-3-phosphate dehydrogenase [NAD(+)] to synthesize sn-glycerol 3-phosphate. Second, the mitochondrial outer membrane enzyme glycerol-3-phosphate acyltransferase esterifies an acyl-group to the sn-1 position of sn-glycerol 3-phosphate to form 1-acyl-sn-glycerol 3-phosphate (lysophosphatidic acid or LPA). Third, the enzyme 1-acyl-sn-glycerol-3-phosphate acyltransferase converts LPA into phosphatidic acid (PA or 1,2-diacyl-sn-glycerol 3-phosphate) by esterifying an acyl-group to the sn-2 position of the glycerol backbone. PA is then transferred to the inner mitochondrial membrane to continue cardiolipin synthesis. Fourth, magnesium-dependent phosphatidate cytidylyltransferase catalyzes the conversion of PA into CDP-diacylglycerol. Fifth, CDP-diacylglycerol--glycerol-3-phosphate 3-phosphatidyltransferase synthesizes phosphatidylglycerophosphate (PGP). Sixth, phosphatidylglycerophosphatase and protein-tyrosine phosphatase dephosphorylates PGP to form phosphatidylglycerol (PG). Last, cardiolipin synthase catalyzes the synthesis of cardiolipin by transferring a phosphatidyl group from a second CDP-diacylglycerol to PG. It requires a divalent metal cation cofactor. Newly synthesized cardiolipins undergo remodeling, a process carried out by the enzyme tafazzin. A mutated tafazzin gene disrupts this post-synthetic remodeling and causes Barth syndrome (BTHS), an X-linked human disease (PMID: 16973164). BTHS patients seem to lack acyl specificity and consequently, many potential cardiolipin species can exist (PMID: 16226238).

## References
PMID 16678169, PMID 21173190, PMID 22409430, PMID 18238778, PMID 16460752, PMID 24549054, PMID 7772607, PMID 14702039, PMID 17974005